One subsystem of AGORA2 Helicobacter pylori Shi417, a genome-scale metabolic model of Helicobacter pylori Shi417, version 2.01: 35 reactions and 26 genes.
Reactions are grouped by the subsystem they have in other AGORA2 strains.

reaction | equation | compartment | EC | gene rule | PMID
R07384 | CMP + 2 H+ + Plasmenylethanolamine <-> 1-Alkenyl-2-acylglycerol + CDP-ethanolamine(1-) | cytoplasm | - | HPSH417_RS02310 or WP_000967132.1 | -
Ethanolamine ammonia-lyase | Ethanolamine -> Acetaldehyde + Ammonium | cytoplasm | 4.3.1.7 | WP_000893799.1 or HPSH417_RS05220 | -
glucosamine-1-phosphate N-acetyltransferase | Acetyl-CoA + D-Glucosamine 1-phosphate -> N-Acetyl-D-glucosamine 1-phosphate + CoA + H+ | cytoplasm | 2.3.1.157 | 1163739.3.665_5_4.peg | -
glutamine synthetase (uaaAgld) | ATP + Ammonium + Undecaprenyl-diphospho-N-acetylmuramoyl-(N-acetylglucosamine)-L-alanyl-D-glutamyl-L-lysyl-D-alanyl-D-alanine -> ADP + H+ + phosphate + Undecaprenyl-diphospho-N-acetylmuramoyl-(N-acetylglucosamine)-L-alanyl-D-glutaminyl-L-lysyl-D-alanyl-D-alanine | cytoplasm | 6.3.1.2 | HPSH417_RS02385 | -
Hexadecanoyl(palmitoyl)-glycerol-3-phosphate O-acyltransferase | Glycerol 3-phosphate + fa6coa,Iso-C16:0 CoA Isohexadecanoyl-CoA <-> 1-hexadecanoyl-sn-glycerol 3-phosphate + CoA | cytoplasm | - | WP_014662040.1 or (HPSH417_RS07285 and HPSH417_RS00970) | -
phosphoglucosamine mutase | D-Glucosamine 1-phosphate <-> D-Glucosamine 6-phosphate | cytoplasm | 5.4.2.10 | 1163739.3.1272_3.peg or 1163739.3.72_3.peg | -
Stearoyl-glycerol-3-phosphate O-acyltransferase | Glycerol 3-phosphate + Stearoyl-CoA (n-C18:0CoA) -> 1-octadecanoyl-sn-glycerol 3-phosphate + CoA | cytoplasm | - | WP_014662040.1 or (HPSH417_RS00970 and HPSH417_RS07285) | -
Tetradecanoyl-CoA(myristoyl)-glycerol-3-phosphate O-acyltransferase | Glycerol 3-phosphate + Tetradecanoyl-CoA (n-C14:0CoA) <-> 1-tetradecanoyl-sn-glycerol 3-phosphate + CoA | cytoplasm | - | WP_014662040.1 or (HPSH417_RS07285 and HPSH417_RS00970) | -
DTDP-4-Dehydrorhamnose 3, 5-Epimerase | dTDP-4-dehydro-6-deoxy-alpha-D-glucose(2-) -> dTDP-4-dehydro-6-deoxy-L-mannose(2-) | cytoplasm | 5.1.3.13 | - | -
myristoyl-lipoteichoic acid synthesis (n=24), linked, N-acetylglucosamine substituted | Myristoyllipoteichoic acid (n=24), linked, unsubstituted + 24 UDP-N-acetyl-alpha-D-glucosamine(2-) <-> 24 H+ + Myristoyllipoteichoic acid (n=24), linked, N-acetyl-D-glucosamine + 24 UDP | cytoplasm | 2.7.8.- | HPSH417_RS07920 | -
palmitoyl-lipoteichoic acid synthesis (n=24), linked, N-acetylglucosamine substituted | Palmitoyllipoteichoic acid (n=24), linked, unsubstituted + 24 UDP-N-acetyl-alpha-D-glucosamine(2-) <-> 24 H+ + Palmitoyllipoteichoic acid (n=24), linked, N-acetyl-D-glucosamine + 24 UDP | cytoplasm | 2.7.8.- | HPSH417_RS07920 | -
stearoyl-lipoteichoic acid synthesis (n=24), linked, N-acetylglucosamine substituted | Stearoyllipoteichoic acid (n=24), linked, unsubstituted + 24 UDP-N-acetyl-alpha-D-glucosamine(2-) <-> 24 H+ + Stearoyllipoteichoic acid (n=24), linked, N-acetyl-D-glucosamine + 24 UDP | cytoplasm | 2.7.8.- | HPSH417_RS07920 | -
anteisopentadecanoyl-lipoteichoic acid synthesis (n=24), linked, N-acetylglucosamine substituted | Anteisopentadecanoyllipoteichoic acid (n=24), linked, unsubstituted + 24 UDP-N-acetyl-alpha-D-glucosamine(2-) <-> Anteisopentadecanoyllipoteichoic acid (n=24), linked, N-acetyl-D-glucosamine + 24 H+ + 24 UDP | cytoplasm | 2.7.8.- | HPSH417_RS07920 | -
anteisoheptadecanoyl-lipoteichoic acid synthesis (n=24), linked, N-acetylglucosamine substituted | Anteisoheptadecanoyllipoteichoic acid (n=24), linked, unsubstituted + 24 UDP-N-acetyl-alpha-D-glucosamine(2-) <-> Anteisoheptadecanoyllipoteichoic acid (n=24), linked, N-acetyl-D-glucosamine + 24 H+ + 24 UDP | cytoplasm | 2.7.8.- | HPSH417_RS07920 | -
isotetradecanoyl-lipoteichoic acid synthesis (n=24), linked, N-acetylglucosamine substituted | Isotetradecanoyllipoteichoic acid (n=24), linked, unsubstituted + 24 UDP-N-acetyl-alpha-D-glucosamine(2-) <-> 24 H+ + Isotetradecanoyllipoteichoic acid (n=24), linked, N-acetyl-D-glucosamine + 24 UDP | cytoplasm | 2.7.8.- | HPSH417_RS07920 | -
isopentadecanoyl-lipoteichoic acid synthesis (n=24), linked, N-acetylglucosamine substituted | Isopentadecanoyllipoteichoic acid (n=24), linked, unsubstituted + 24 UDP-N-acetyl-alpha-D-glucosamine(2-) <-> 24 H+ + Isopentadecanoyllipoteichoic acid (n=24), linked, N-acetyl-D-glucosamine + 24 UDP | cytoplasm | 2.7.8.- | HPSH417_RS07920 | -
isohexadecanoyl-lipoteichoic acid synthesis (n=24), linked, N-acetylglucosamine substituted | Isohexadecanoyllipoteichoic acid (n=24), linked, unsubstituted + 24 UDP-N-acetyl-alpha-D-glucosamine(2-) <-> 24 H+ + Isohexadecanoyllipoteichoic acid (n=24), linked, N-acetyl-D-glucosamine + 24 UDP | cytoplasm | 2.7.8.- | HPSH417_RS07920 | -
isoheptadecanoyl-lipoteichoic acid synthesis (n=24), linked, N-acetylglucosamine substituted | Isoheptadecanoyllipoteichoic acid (n=24), linked, unsubstituted + 24 UDP-N-acetyl-alpha-D-glucosamine(2-) <-> 24 H+ + Isoheptadecanoyllipoteichoic acid (n=24), linked, N-acetyl-D-glucosamine + 24 UDP | cytoplasm | 2.7.8.- | HPSH417_RS07920 | -
UDP-N-acetylenolpyruvoylglucosamine reductase | H+ + NADPH + UDP-N-acetyl-3-O-(1-carboxyvinyl)-D-glucosamine -> NADP+ + UDP-N-acetylmuramate | cytoplasm | 1.1.1.158 | WP_000894396.1 or HPSH417_RS06830 | -
UDP-N-acetylmuramoyl-L-alanine synthetase | L-alanine + ATP + UDP-N-acetylmuramate -> ADP + H+ + phosphate + UDP-N-acetylmuramoyl-L-alanine | cytoplasm | 6.3.2.8 | HPSH417_RS02950 or WP_000897554.1 | -
UDP-N-acetylmuramoyl-L-alanyl-D-glutamate synthetase | ATP + D-Glutamate + UDP-N-acetylmuramoyl-L-alanine -> ADP + H+ + phosphate + UDP-N-acetylmuramoyl-L-alanyl-D-glutamate | cytoplasm | 6.3.2.9 | WP_000703528.1 or HPSH417_RS02315 | -
UDP-N-acetylmuramoyl-L-alanyl-D-glutamate:L-lysine ligase | ATP + L-lysine + UDP-N-acetylmuramoyl-L-alanyl-D-glutamate <-> ADP + H+ + phosphate + UDP-N-acetylmuramoyl-L-alanyl-alpha-D-glutamyl-L-lysine | cytoplasm | - | WP_000816605.1 or HPSH417_RS03585 | -
UDP-N-acetylmuramoyl-L-alanyl-D-glutamyl-meso-2,6-diaminopimelate synthetase | meso-2,6-Diaminoheptanedioate + ATP + UDP-N-acetylmuramoyl-L-alanyl-D-glutamate -> ADP + H+ + phosphate + UDP-N-acetylmuramoyl-L-alanyl-D-gamma-glutamyl-meso-2,6-diaminopimelate | cytoplasm | 6.3.2.13 | HPSH417_RS07215 | -
UDP-N-acetylmuramoyl-L-alanyl-D-glutamyl-meso-2,6-diaminopimeloyl-D-alanyl-D-alanine synthetase | D-Alanyl-D-alanine + ATP + UDP-N-acetylmuramoyl-L-alanyl-D-gamma-glutamyl-meso-2,6-diaminopimelate -> ADP + H+ + phosphate + UDP-N-acetylmuramoyl-L-alanyl-D-glutamyl-meso-2,6-diaminopimeloyl-D-alanyl-D-alanine | cytoplasm | 6.3.2.15 | - | -
phospho-N-acetylmuramoyl-pentapeptide-transferase (meso-2,6-diaminopimelate) | Undecaprenyl phosphate + UDP-N-acetylmuramoyl-L-alanyl-D-glutamyl-meso-2,6-diaminopimeloyl-D-alanyl-D-alanine -> Undecaprenyl-diphospho-N-acetylmuramoyl-L-alanyl-D-glutamyl-meso-2,6-diaminopimeloyl-D-alanyl-D-alanine + UMP | cytoplasm | 2.7.8.13 | HPSH417_RS02310 or WP_000967132.1 | -
UDP-N-acetylglucosamine-N-acetylmuramyl-(pentapeptide)pyrophosphoryl-undecaprenol N-acetylglucosamine transferase | UDP-N-acetyl-alpha-D-glucosamine(2-) + Undecaprenyl-diphospho-N-acetylmuramoyl-L-alanyl-D-glutamyl-meso-2,6-diaminopimeloyl-D-alanyl-D-alanine -> H+ + Undecaprenyl-diphospho-N-acetylmuramoyl-(N-acetylglucosamine)-L-ala-D-glu-meso-2,6-diaminopimeloyl-D-ala-D-ala + UDP | cytoplasm | 2.4.1.227 | HPSH417_RS05435 or WP_000666584.1 | -
glutamine synthetase (uaagmda) | ATP + Ammonium + Undecaprenyl-diphospho-N-acetylmuramoyl-(N-acetylglucosamine)-L-ala-D-glu-meso-2,6-diaminopimeloyl-D-ala-D-ala -> ADP + H+ + phosphate + Undecaprenyl-diphospho-N-acetylmuramoyl-(N-acetylglucosamine)-L-alanyl-D-glutaminyl-meso-2,6-diaminopimeloyl-D-alanyl-D-alanine | cytoplasm | 6.3.1.2 | HPSH417_RS02385 | -
Peptidoglycan subunit synthesis | Peptidoglycan polymer (n-1 subunits) + H+ + Undecaprenyl-diphospho-N-acetylmuramoyl-(N-acetylglucosamine)-L-ala-D-glu-meso-2,6-diaminopimeloyl-D-ala-D-ala -> Peptidoglycan polymer (n subunits) + CO2 + Undecaprenyl diphosphate | cytoplasm | - | HPSH417_RS02820 | -
undecaprenyl-diphosphatase | H2O + Undecaprenyl diphosphate -> H+ + phosphate + Undecaprenyl phosphate | cytoplasm | 3.6.1.27 | - | -
UDP-N-acetylglucosamine:undecaprenylphosphate N-acetylglucosamine -1-phosphate transferase | UDP-N-acetyl-alpha-D-glucosamine(2-) + Undecaprenyl phosphate -> UMP + Undecaprenyl diphospho N-acetyl-glucosamine | cytoplasm | 2.7.8.33 | HPSH417_RS07920 | -
phospho-N-acetylmuramoyl-pentapeptide-transferase (gamma-glutamate) | UDP-N-acetylmuramoyl-L-alanyl-gamma-D-glutamyl-L-lysyl-D-alanyl-D-alanine + Undecaprenyl phosphate -> Undecaprenyl-diphospho-N-acetylmuramoyl-L-alanyl-gamma-D-glutamyl-L-lysyl-D-alanyl-D-alanine + UMP | cytoplasm | 2.7.8.13 | WP_000967132.1 or HPSH417_RS02310 | -
UDP-N-acetylglucosamine-N-acetylmuramyl-(pentapeptide)pyrophosphoryl-undecaprenol N-acetylglucosamine transferase | Undecaprenyl-diphospho-N-acetylmuramoyl-L-alanyl-gamma-D-glutamyl-L-lysyl-D-alanyl-D-alanine + UDP-N-acetyl-alpha-D-glucosamine(2-) -> H+ + Undecaprenyl-diphospho-N-acetylmuramoyl-(N-acetylglucosamine)-L-alanyl-gamma-D-glutamyl-L-lysyl-D-alanyl-D-alanine + UDP | cytoplasm | 2.4.1.227 | WP_000666584.1 or HPSH417_RS05435 | -
glutamine synthetase (uaaGgla) | ATP + Ammonium + Undecaprenyl-diphospho-N-acetylmuramoyl-(N-acetylglucosamine)-L-alanyl-gamma-D-glutamyl-L-lysyl-D-alanyl-D-alanine -> ADP + H+ + phosphate + Undecaprenyl-diphospho-N-acetylmuramoyl-(N-acetylglucosamine)-L-alanyl-D-isoglutaminyl-L-lysyl-D-alanyl-D-alanine | cytoplasm | 6.3.1.2 | HPSH417_RS02385 | -
Undecaprenyl diphosphate synthase | Farnesyl diphosphate + 8 Isopentenyl diphosphate -> 8 Diphosphate + Undecaprenyl diphosphate | cytoplasm | 2.5.1.31 | HPSH417_RS05940 | -
URFGTT | 2-Octaprenyl-6-methoxy-1,4-benzoquinone + S-Adenosyl-L-methionine -> 2-Octaprenyl-3-methyl-6-methoxy-1,4-benzoquinone + S-Adenosyl-L-homocysteine + H+ | cytoplasm | 2.1.1.- | 1163739.3.1473_13.peg | -

Genes: HPSH417_RS07920, WP_000816605.1, HPSH417_RS03585, HPSH417_RS02310, WP_000967132.1, WP_000893799.1, HPSH417_RS05220, 1163739.3.665_5_4.peg, HPSH417_RS02385, WP_014662040.1, HPSH417_RS07285, HPSH417_RS00970, HPSH417_RS02820, 1163739.3.1272_3.peg, 1163739.3.72_3.peg, HPSH417_RS07215, WP_000666584.1, HPSH417_RS05435, WP_000703528.1, HPSH417_RS02315, HPSH417_RS02950, WP_000897554.1, WP_000894396.1, HPSH417_RS06830, HPSH417_RS05940, 1163739.3.1473_13.peg

Subsystem: Cell wall biosynthesis